Blautia hydrogenotrophica DSM 10507 (danielriosgarza/hungerGamesModel): Plant polysaccharide degradation
Organism: Blautia hydrogenotrophica DSM 10507
3 reactions and 2 genes.

- H2O + Raffinose => D-Fructose + Melibiose in the cytoplasm. raffinose hydrolyzing enzyme (EC 3.2.1.26), encoded by 476272.21.peg.1630.
- H2O + Melibiose => D-Galactose + D-glucose in the cytoplasm. a-galactosidase (melibiose) (EC 3.2.1.22), no gene assigned.
- H2O + Sucrose => D-Fructose + D-glucose in the cytoplasm. sucrose hydrolyzing enzyme (EC 2.4.1.10, 2.4.1.4, 2.4.1.9), encoded by 476272.21.peg.1671.